One subsystem of Serinicoccus-marinus (paromita98/RECONSTRUCTION-OF-GENOME-SCALE-METABOLIC-MODEL), a genome-scale metabolic model of Serinicoccus marinus: 4 reactions.

1. D-glucose-6-phosphate aldose-ketose-isomerase, EC 5.3.1.9
   D-glucose-6-phosphate ⇌ D-fructose-6-phosphate  (cytosol)

2. beta-D-Glucose 6-phosphate ketol-isomerase, EC 5.3.1.9
   beta-D-Glucose 6-phosphate ⇌ D-fructose-6-phosphate  (cytosol)

3. alpha-D-Glucose 6-phosphate ketol-isomerase, EC 5.3.1.9
   D-glucose-6-phosphate ⇌ beta-D-Glucose 6-phosphate  (cytosol)

4. alpha-D-Glucose 6-phosphate ketol-isomerase, EC 5.3.1.9
   6-O-phosphonato-alpha-D-glucopyranose ⇌ 6-O-phosphonato-beta-D-fructofuranose  (cytosol)

Subsystem: sucrose biosynthesis III